Biosynthesis of cofactors - Rhizobium leguminosarum bv. trifolii WSM1689 (part 1 of 2)
KEGG pathway rlb01240
Organism: Rhizobium leguminosarum bv. trifolii WSM1689 (Prokaryotes > Bacteria > Alphaproteobacteria > Rhizobium)
Derived from the reference map by orthology, which does not show that the pathway is active here.
Class: Pathway map

[Cobalamin biosynthesis, aerobic, uroporphyrinogen III => precorrin 2 => cobyrinate a,c-diamide (module M00925, complete in this genome)]
1. Uroporphyrinogen III => Precorrin 2. 2 S-Adenosyl-L-methionine + Uroporphyrinogen III <=> 2 S-Adenosyl-L-homocysteine + Precorrin 2 (R03194, EC 2.1.1.107). Catalysed by uroporphyrin-III C-methyltransferase / precorrin-2 dehydrogenase / sirohydrochlorin ferrochelatase: RLEG3_19595; uroporphyrin-III C-methyltransferase: RLEG3_22470.
2. Precorrin 2 => Precorrin 3A. S-Adenosyl-L-methionine + Precorrin 2 <=> S-Adenosyl-L-homocysteine + Precorrin 3A + H+ (R03948, EC 2.1.1.130). Catalysed by precorrin-2/cobalt-factor-2 C20-methyltransferase: RLEG3_05745.
3. Precorrin 3A => Precorrin 3B. Precorrin 3A + Oxygen + NADH + H+ <=> Precorrin 3B + NAD+ + H2O (R05217, EC 1.14.13.83). Catalysed by precorrin-3B synthase: RLEG3_05755.
4. Precorrin 3B => Precorrin 4. S-Adenosyl-L-methionine + Precorrin 3B <=> S-Adenosyl-L-homocysteine + Precorrin 4 (R05180, EC 2.1.1.131). Catalysed by precorrin-3B C17-methyltransferase / cobalt-factor III methyltransferase: RLEG3_05740.
5. Precorrin 4 => Precorrin 5. S-Adenosyl-L-methionine + Precorrin 4 <=> S-Adenosyl-L-homocysteine + Precorrin 5 (R05181, EC 2.1.1.133). Catalysed by precorrin-4/cobalt-precorrin-4 C11-methyltransferase: RLEG3_05725.
6. Precorrin 5 => Precorrin 6X. Precorrin 6X + Acetate + S-Adenosyl-L-homocysteine <=> Precorrin 5 + S-Adenosyl-L-methionine + H2O (R05219, EC 2.1.1.152). Catalysed by precorrin-6A synthase: RLEG3_05760.
7. Precorrin 6X => Precorrin 6Y. Precorrin 6Y + NADP+ <=> Precorrin 6X + NADPH + H+ (R05150, EC 1.3.1.54). Catalysed by precorrin-6A/cobalt-precorrin-6A reductase: RLEG3_05735.
8. Precorrin 6Y => Precorrin 8X. 2 S-Adenosyl-L-methionine + Precorrin 6Y <=> 2 S-Adenosyl-L-homocysteine + Precorrin 8X + CO2 (R05149, EC 2.1.1.132). Catalysed by precorrin-6B C5,15-methyltransferase / cobalt-precorrin-6B C5,C15-methyltransferase: RLEG3_05730.
9. Precorrin 8X <=> Hydrogenobyrinate (R05177, EC 5.4.99.61). Catalysed by precorrin-8X/cobalt-precorrin-8 methylmutase: cobH (RLEG3_05750).
10. Hydrogenobyrinate => Hydrogenobyrinate a,c diamide. Hydrogenobyrinate + 2 L-Glutamine + 2 ATP + 2 H2O <=> Hydrogenobyrinate a,c diamide + 2 Orthophosphate + 2 L-Glutamate + 2 ADP (R05224, EC 6.3.5.9). Catalysed by cobyrinic acid a,c-diamide synthase: RLEG3_22465.
11. Hydrogenobyrinate a,c diamide => Cob(II)yrinate a,c diamide. Hydrogenobyrinate a,c diamide + Cobalt ion + ATP + H2O <=> Cob(II)yrinate a,c diamide + Orthophosphate + ADP + H+ (R05227, EC 6.6.1.2). Catalysed by cobaltochelatase CobN: RLEG3_22505; cobaltochelatase CobS: RLEG3_30485; cobaltochelatase CobT: RLEG3_30480.

[Tetrahydrofolate biosynthesis, GTP => THF (module M00126, complete in this genome)]
1. GTP => Formamidopyrimidine nucleoside triphosphate. GTP + H2O <=> Formamidopyrimidine nucleoside triphosphate (R00428, EC 3.5.4.16). Catalysed by GTP cyclohydrolase IA: RLEG3_20890.
2. Formamidopyrimidine nucleoside triphosphate => 2,5-Diaminopyrimidine nucleoside triphosphate. Formamidopyrimidine nucleoside triphosphate + H2O <=> 2,5-Diaminopyrimidine nucleoside triphosphate + Formate (R05046, EC 3.5.4.16). Catalysed by GTP cyclohydrolase IA: RLEG3_20890.
3. 2,5-Diaminopyrimidine nucleoside triphosphate <=> 2,5-Diamino-6-(5'-triphosphoryl-3',4'-trihydroxy-2'-oxopentyl)-amino-4-oxopyrimidine (R05048, EC 3.5.4.16). Catalysed by GTP cyclohydrolase IA: RLEG3_20890.
4. 2,5-Diamino-6-(5'-triphosphoryl-3',4'-trihydroxy-2'-oxopentyl)-amino-4-oxopyrimidine => 7,8-Dihydroneopterin 3'-triphosphate. 7,8-Dihydroneopterin 3'-triphosphate + H2O <=> 2,5-Diamino-6-(5'-triphosphoryl-3',4'-trihydroxy-2'-oxopentyl)-amino-4-oxopyrimidine (R04639, EC 3.5.4.16). Catalysed by GTP cyclohydrolase IA: RLEG3_20890.
5. 7,8-Dihydroneopterin 3'-triphosphate => Dihydroneopterin phosphate. Reaction R04638. No gene is listed for this step.
6. Dihydroneopterin phosphate => 7,8-Dihydroneopterin. Reaction R04621. No gene is listed for this step.
  Alternative to steps 5-6: 7,8-Dihydroneopterin 3'-triphosphate => 7,8-Dihydroneopterin. 7,8-Dihydroneopterin 3'-triphosphate + 3 H2O <=> 7,8-Dihydroneopterin + 3 Orthophosphate (R04620, EC 3.1.3.1). Catalysed by alkaline phosphatase D: RLEG3_20305.
7. 7,8-Dihydroneopterin => 6-(Hydroxymethyl)-7,8-dihydropterin. 7,8-Dihydroneopterin <=> Glycolaldehyde + 6-(Hydroxymethyl)-7,8-dihydropterin (R03504, EC 4.1.2.25). Catalysed by 7,8-dihydroneopterin aldolase/epimerase/oxygenase: RLEG3_21565.
8. 6-(Hydroxymethyl)-7,8-dihydropterin => 6-Hydroxymethyl-7,8-dihydropterin diphosphate. ATP + 6-(Hydroxymethyl)-7,8-dihydropterin <=> AMP + 6-Hydroxymethyl-7,8-dihydropterin diphosphate (R03503, EC 2.7.6.3). Catalysed by 2-amino-4-hydroxy-6-hydroxymethyldihydropteridine diphosphokinase: RLEG3_21560.
9. From the product of step 7: 6-(Hydroxymethyl)-7,8-dihydropterin => Dihydropteroate. 6-(Hydroxymethyl)-7,8-dihydropterin + 4-Aminobenzoate <=> Dihydropteroate + H2O (R03066, EC 2.5.1.15). Catalysed by dihydropteroate synthase: RLEG3_21570.
10. From the product of step 8: 6-Hydroxymethyl-7,8-dihydropterin diphosphate => Dihydropteroate. 6-Hydroxymethyl-7,8-dihydropterin diphosphate + 4-Aminobenzoate <=> Diphosphate + Dihydropteroate (R03067, EC 2.5.1.15). Catalysed by dihydropteroate synthase: RLEG3_21570.
11. Dihydropteroate => Dihydrofolate. ATP + Dihydropteroate + L-Glutamate <=> ADP + Orthophosphate + Dihydrofolate (R02237, EC 6.3.2.12, 6.3.2.17). Catalysed by dihydrofolate synthase / folylpolyglutamate synthase: RLEG3_32395.
12. Dihydrofolate <=> Tetrahydrofolate. Tetrahydrofolate + NAD+ <=> Dihydrofolate + NADH + H+ (R00936, EC 1.5.1.3). Catalysed by dihydrofolate reductase: RLEG3_24575. Alternatively: Tetrahydrofolate + NADP+ <=> Dihydrofolate + NADPH + H+ (R00939, EC 1.5.1.3). Catalysed by dihydrofolate reductase: RLEG3_24575.

[Pyrimidine ribonucleotide biosynthesis, UMP => UDP/UTP,CDP/CTP (module M00052, complete in this genome)]
1. UMP <=> UDP. ATP + UMP <=> ADP + UDP (R00158, EC 2.7.4.22). Catalysed by uridylate kinase: RLEG3_19365.
2. UDP <=> UTP. ATP + UDP <=> ADP + UTP (R00156, EC 2.7.4.6). Catalysed by nucleoside-diphosphate kinase: RLEG3_16495.
3. UTP => CTP. ATP + UTP + Ammonia <=> ADP + Orthophosphate + CTP (R00571, EC 6.3.4.2). Catalysed by CTP synthase: pyrG (RLEG3_20790). Alternatively: ATP + UTP + L-Glutamine + H2O <=> ADP + Orthophosphate + CTP + L-Glutamate (R00573, EC 6.3.4.2). Catalysed by CTP synthase: pyrG.
4. CTP <=> CDP. ATP + CDP <=> ADP + CTP (R00570, EC 2.7.4.6). Catalysed by nucleoside-diphosphate kinase: RLEG3_16495.

[NAD biosynthesis, aspartate => quinolinate => NAD (module M00115, complete in this genome)]
1. L-Aspartate => Iminoaspartate. L-Aspartate + Oxygen <=> Iminoaspartate + Hydrogen peroxide (R00481, EC 1.4.3.16). Catalysed by L-aspartate oxidase: RLEG3_05680.
2. Iminoaspartate => Quinolinate. Quinolinate + 2 H2O + Orthophosphate <=> Iminoaspartate + Glycerone phosphate (R04292, EC 2.5.1.72). Catalysed by quinolinate synthase: RLEG3_05685.
3. Quinolinate => Nicotinate D-ribonucleotide. Nicotinate D-ribonucleotide + Diphosphate + CO2 <=> Quinolinate + 5-Phospho-alpha-D-ribose 1-diphosphate (R03348, EC 2.4.2.19). Catalysed by nicotinate-nucleotide pyrophosphorylase (carboxylating): RLEG3_05675.
4. Nicotinate D-ribonucleotide => Deamino-NAD+. ATP + Nicotinate D-ribonucleotide <=> Diphosphate + Deamino-NAD+ (R03005, EC 2.7.7.18). Catalysed by nicotinate-nucleotide adenylyltransferase: RLEG3_31990.
5. Deamino-NAD+ => NAD+. ATP + Deamino-NAD+ + Ammonia <=> AMP + Diphosphate + NAD+ (R00189, EC 6.3.1.5). Catalysed by NAD+ synthase: RLEG3_15190, RLEG3_21740.

[Coenzyme A biosynthesis, pantothenate => CoA (module M00120, complete in this genome)]
1. Pantothenate => D-4'-Phosphopantothenate. ATP + Pantothenate <=> ADP + D-4'-Phosphopantothenate (R03018, EC 2.7.1.33). Catalysed by type I pantothenate kinase: RLEG3_32475.
2. D-4'-Phosphopantothenate => (R)-4'-Phosphopantothenoyl-L-cysteine. CTP + D-4'-Phosphopantothenate + L-Cysteine <=> CMP + Diphosphate + (R)-4'-Phosphopantothenoyl-L-cysteine (R04231, EC 6.3.2.5). Catalysed by phosphopantothenoylcysteine decarboxylase / phosphopantothenate---cysteine ligase: RLEG3_34290.
3. (R)-4'-Phosphopantothenoyl-L-cysteine => Pantetheine 4'-phosphate. (R)-4'-Phosphopantothenoyl-L-cysteine <=> Pantetheine 4'-phosphate + CO2 (R03269, EC 4.1.1.36). Catalysed by phosphopantothenoylcysteine decarboxylase / phosphopantothenate---cysteine ligase: RLEG3_34290.
4. Pantetheine 4'-phosphate => Dephospho-CoA. ATP + Pantetheine 4'-phosphate <=> Diphosphate + Dephospho-CoA (R03035, EC 2.7.7.3). Catalysed by pantetheine-phosphate adenylyltransferase: RLEG3_20235.
5. Dephospho-CoA => CoA. ATP + Dephospho-CoA <=> ADP + CoA (R00130, EC 2.7.1.24). Catalysed by dephospho-CoA kinase: RLEG3_32290.

[Molybdenum cofactor biosynthesis, GTP => molybdenum cofactor (module M00880, complete in this genome)]
1. GTP => (8S)-3',8-Cyclo-7,8-dihydroguanosine 5'-triphosphate. GTP + S-Adenosyl-L-methionine + Reduced acceptor <=> (8S)-3',8-Cyclo-7,8-dihydroguanosine 5'-triphosphate + 5'-Deoxyadenosine + L-Methionine + Acceptor (R09394, EC 4.1.99.22). Catalysed by GTP 3',8-cyclase: RLEG3_21865.
2. (8S)-3',8-Cyclo-7,8-dihydroguanosine 5'-triphosphate => Precursor Z. (8S)-3',8-Cyclo-7,8-dihydroguanosine 5'-triphosphate + H2O <=> Precursor Z + Diphosphate (R11372, EC 4.6.1.17). Catalysed by cyclic pyranopterin monophosphate synthase: moaC (RLEG3_20710).
3. Precursor Z => Molybdopterin. Precursor Z + 2 Thiocarboxy-[sulfur-carrier protein] <=> Molybdopterin + 2 Sulfur-carrier protein (R09395, EC 2.8.1.12). Catalysed by molybdopterin synthase catalytic subunit: RLEG3_16515.
4. Molybdopterin => Adenylated molybdopterin. ATP + Molybdopterin <=> Diphosphate + Adenylated molybdopterin (R09726, EC 2.7.7.75). Catalysed by molybdopterin adenylyltransferase: RLEG3_12970.
5. Adenylated molybdopterin => Molybdoenzyme molybdenum cofactor. Adenylated molybdopterin + Molybdate <=> Molybdoenzyme molybdenum cofactor + AMP + H2O (R09735, EC 2.10.1.1). Catalysed by molybdopterin molybdotransferase: RLEG3_20715.

[Adenine ribonucleotide biosynthesis, IMP => ADP,ATP (module M00049, complete in this genome)]
1. IMP => N6-(1,2-Dicarboxyethyl)-AMP. GTP + IMP + L-Aspartate <=> GDP + Orthophosphate + N6-(1,2-Dicarboxyethyl)-AMP (R01135, EC 6.3.4.4). Catalysed by adenylosuccinate synthase: RLEG3_27310.
2. N6-(1,2-Dicarboxyethyl)-AMP => AMP. N6-(1,2-Dicarboxyethyl)-AMP <=> Fumarate + AMP (R01083, EC 4.3.2.2). Catalysed by adenylosuccinate lyase: RLEG3_21315.
3. AMP => ADP. ATP + AMP <=> 2 ADP (R00127, EC 2.7.4.3). Catalysed by adenylate kinase: RLEG3_17665.
4. ADP => ATP. ATP + NDP <=> ADP + Nucleoside triphosphate (R00331, EC 2.7.4.6). Catalysed by nucleoside-diphosphate kinase: RLEG3_16495.

[C1-unit interconversion, prokaryotes (module M00140, complete in this genome)]
1. Tetrahydrofolate => 5,10-Methylenetetrahydrofolate. 5,10-Methylenetetrahydrofolate + Glycine + H2O <=> Tetrahydrofolate + L-Serine (R00945, EC 2.1.2.1). Catalysed by glycine hydroxymethyltransferase: RLEG3_16715.
2. 5,10-Methylenetetrahydrofolate <=> 5,10-Methenyltetrahydrofolate. 5,10-Methylenetetrahydrofolate + NADP+ <=> 5,10-Methenyltetrahydrofolate + NADPH (R01220, EC 1.5.1.5). Catalysed by methylenetetrahydrofolate dehydrogenase (NADP+) / methenyltetrahydrofolate cyclohydrolase: RLEG3_11810.
3. 5,10-Methenyltetrahydrofolate <=> 10-Formyltetrahydrofolate. 5,10-Methenyltetrahydrofolate + H2O <=> 10-Formyltetrahydrofolate + H+ (R01655, EC 3.5.4.9). Catalysed by methylenetetrahydrofolate dehydrogenase (NADP+) / methenyltetrahydrofolate cyclohydrolase: RLEG3_11810.
4. 10-Formyltetrahydrofolate => Tetrahydrofolate. Tetrahydrofolate + Formate + ATP <=> ADP + Orthophosphate + 10-Formyltetrahydrofolate (R00943, EC 6.3.4.3). Catalysed by formate--tetrahydrofolate ligase: RLEG3_25995.

[Lipoic acid biosynthesis, plants and bacteria, octanoyl-ACP => dihydrolipoyl-E2/H (module M00881, complete in this genome)]
1. Octanoyl-[acp] => [Lipoyl-carrier protein E2]-N6-octanoyl-L-lysine. Octanoyl-[acp] + Lipoyl-carrier protein E2 <=> [Lipoyl-carrier protein E2]-N6-octanoyl-L-lysine + Acyl-carrier protein (R12427, EC 2.3.1.181). Catalysed by lipoyl(octanoyl) transferase: RLEG3_21045.
2. [Lipoyl-carrier protein E2]-N6-octanoyl-L-lysine => Enzyme N6-(dihydrolipoyl)lysine. [Lipoyl-carrier protein E2]-N6-octanoyl-L-lysine + [Fe-S] cluster scaffold protein carrying a [4Fe-4S]2+ cluster + 2 S-Adenosyl-L-methionine + 2 Reduced [2Fe-2S] ferredoxin + 8 H+ <=> Enzyme N6-(dihydrolipoyl)lysine + [Fe-S] cluster scaffold protein + 2 Hydrogen sulfide + 4 Fe2+ + 2 L-Methionine + 2 5'-Deoxyadenosine + 2 Oxidized [2Fe-2S] ferredoxin (R12423, EC 2.8.1.8). Catalysed by lipoyl synthase: RLEG3_19495.
3. From the substrate of step 1: Octanoyl-[acp] => [Glycine cleavage system H]-N6-octanoyl-L-lysine. Octanoyl-[acp] + Glycine cleavage system H <=> [Glycine cleavage system H]-N6-octanoyl-L-lysine + Acyl-carrier protein (R12428, EC 2.3.1.181). Catalysed by lipoyl(octanoyl) transferase: RLEG3_21045.
4. [Glycine cleavage system H]-N6-octanoyl-L-lysine => Dihydrolipoylprotein. [Glycine cleavage system H]-N6-octanoyl-L-lysine + [Fe-S] cluster scaffold protein carrying a [4Fe-4S]2+ cluster + 2 S-Adenosyl-L-methionine + 2 Reduced [2Fe-2S] ferredoxin + 8 H+ <=> Dihydrolipoylprotein + [Fe-S] cluster scaffold protein + 2 Hydrogen sulfide + 4 Fe2+ + 2 L-Methionine + 2 5'-Deoxyadenosine + 2 Oxidized [2Fe-2S] ferredoxin (R12424, EC 2.8.1.8). Catalysed by lipoyl synthase: RLEG3_19495.

[Glutathione biosynthesis, glutamate => glutathione (module M00118, complete in this genome)]
1. L-Glutamate => gamma-L-Glutamyl-L-cysteine. ATP + L-Glutamate + L-Cysteine <=> ADP + Orthophosphate + gamma-L-Glutamyl-L-cysteine (R00894, EC 6.3.2.2). Catalysed by glutamate---cysteine ligase: RLEG3_12520.
2. gamma-L-Glutamyl-L-cysteine => Glutathione. ATP + gamma-L-Glutamyl-L-cysteine + Glycine <=> ADP + Orthophosphate + Glutathione (R00497, EC 6.3.2.3). Catalysed by glutathione synthase: RLEG3_34185.

[Cobalamin biosynthesis, anaerobic, uroporphyrinogen III => sirohydrochlorin => cobyrinate a,c-diamide (module M00924, partly present)]
1. Uroporphyrinogen III => Precorrin 2. Reaction R03194 (RLEG3_19595, RLEG3_22470), as in step 1 of module M00925.
2. Precorrin 2 => Sirohydrochlorin. Precorrin 2 + NAD+ <=> Sirohydrochlorin + NADH + H+ (R03947, EC 1.3.1.76). Catalysed by uroporphyrin-III C-methyltransferase / precorrin-2 dehydrogenase / sirohydrochlorin ferrochelatase: RLEG3_19595.
3. Sirohydrochlorin => Cobalt-sirohydrochlorin. Reaction R05807. No gene is listed for this step.
4. Cobalt-sirohydrochlorin => Cobalt-factor III. Cobalt-sirohydrochlorin + S-Adenosyl-L-methionine <=> Cobalt-factor III + S-Adenosyl-L-homocysteine (R05808, EC 2.1.1.151). Catalysed by precorrin-2/cobalt-factor-2 C20-methyltransferase: RLEG3_05745.
5. Cobalt-factor III => Cobalt-precorrin 4. S-Adenosyl-L-methionine + Cobalt-factor III + Reduced acceptor <=> S-Adenosyl-L-homocysteine + Cobalt-precorrin 4 + Acceptor (R11580, EC 2.1.1.272). Catalysed by precorrin-3B C17-methyltransferase / cobalt-factor III methyltransferase: RLEG3_05740.
6. Cobalt-precorrin 4 => Cobalt-precorrin 5A. Cobalt-precorrin 4 + S-Adenosyl-L-methionine <=> Cobalt-precorrin 5A + S-Adenosyl-L-homocysteine (R05810, EC 2.1.1.271). Catalysed by precorrin-4/cobalt-precorrin-4 C11-methyltransferase: RLEG3_05725.
7. Cobalt-precorrin 5A => Cobalt-precorrin 5B. Cobalt-precorrin 5A + H2O <=> Cobalt-precorrin 5B + Acetaldehyde (R07772, EC 3.7.1.12). Catalysed by cobalt-precorrin 5A hydrolase: RLEG3_22480.
8. Cobalt-precorrin 5B => Cobalt-precorrin 6. Reaction R07773. No gene is listed for this step.
9. Cobalt-precorrin 6 => Cobalt-dihydro-precorrin 6. Cobalt-precorrin 6 + NADH + H+ <=> Cobalt-dihydro-precorrin 6 + NAD+ (R05812, EC 1.3.1.106). Catalysed by precorrin-6A/cobalt-precorrin-6A reductase: RLEG3_05735.
10. Cobalt-dihydro-precorrin 6 => Cobalt-precorrin 7. Cobalt-dihydro-precorrin 6 + S-Adenosyl-L-methionine <=> Cobalt-precorrin 7 + S-Adenosyl-L-homocysteine + CO2 (R07774, EC 2.1.1.196). Catalysed by precorrin-6B C5,15-methyltransferase / cobalt-precorrin-6B C5,C15-methyltransferase: RLEG3_05730.
11. Cobalt-precorrin 7 => Cobalt-precorrin 8. Cobalt-precorrin 7 + S-Adenosyl-L-methionine <=> Cobalt-precorrin 8 + S-Adenosyl-L-homocysteine (R07775, EC 2.1.1.289). Catalysed by precorrin-6B C5,15-methyltransferase / cobalt-precorrin-6B C5,C15-methyltransferase: RLEG3_05730.
12. Cobalt-precorrin 8 <=> Cobyrinate (R05814, EC 5.4.99.60). Catalysed by precorrin-8X/cobalt-precorrin-8 methylmutase: cobH.
13. Cobyrinate => Cob(II)yrinate a,c diamide. Cobyrinate + 2 L-Glutamine + 2 ATP + 2 H2O <=> Cob(II)yrinate a,c diamide + 2 L-Glutamate + 2 ADP + 2 Orthophosphate (R05815, EC 6.3.5.11). Catalysed by cobyrinic acid a,c-diamide synthase: RLEG3_22465.

[Cobalamin biosynthesis, cobyrinate a,c-diamide => cobalamin (module M00122, partly present)]
1. Cob(II)yrinate a,c diamide => Adenosyl cobyrinate a,c diamide. 2 ATP + 2 Cob(II)yrinate a,c diamide + [Reduced NADPH---hemoprotein reductase] <=> 2 Triphosphate + 2 Adenosyl cobyrinate a,c diamide + [Oxidized NADPH---hemoprotein reductase] (R12184, EC 2.5.1.17). Catalysed by cob(I)alamin adenosyltransferase: RLEG3_30320; cob(I)alamin adenosyltransferase: RLEG3_22500.
2. Adenosyl cobyrinate a,c diamide => Adenosyl cobyrinate hexaamide. Adenosyl cobyrinate a,c diamide + 4 L-Glutamine + 4 ATP + 4 H2O <=> Adenosyl cobyrinate hexaamide + 4 L-Glutamate + 4 Orthophosphate + 4 ADP (R05225, EC 6.3.5.10). Catalysed by adenosylcobyric acid synthase: RLEG3_22535.
3. Adenosyl cobyrinate hexaamide => Adenosyl cobinamide. ATP + Adenosyl cobyrinate hexaamide + (R)-1-Aminopropan-2-ol <=> ADP + Orthophosphate + Adenosyl cobinamide (R07302, EC 6.3.1.10). Catalysed by cobalamin biosynthesis protein CobC: RLEG3_22460; adenosylcobinamide-phosphate synthase: RLEG3_22455.
4. Adenosyl cobinamide => Adenosyl cobinamide phosphate. Adenosyl cobinamide + ATP <=> Adenosyl cobinamide phosphate + ADP (R05221, EC 2.7.1.156). Catalysed by adenosylcobinamide kinase / adenosylcobinamide-phosphate guanylyltransferase: RLEG3_22515. Alternatively: Adenosyl cobinamide + GTP <=> Adenosyl cobinamide phosphate + GDP (R06558, EC 2.7.1.156). Catalysed by adenosylcobinamide kinase / adenosylcobinamide-phosphate guanylyltransferase: RLEG3_22515.
  Alternative to steps 3-4: Adenosyl cobyrinate hexaamide => Adenosyl cobinamide phosphate. Adenosyl cobyrinate hexaamide + D-1-Aminopropan-2-ol O-phosphate + ATP <=> Adenosyl cobinamide phosphate + ADP + Orthophosphate (R06529, EC 6.3.1.10). Catalysed by cobalamin biosynthesis protein CobC: RLEG3_22460; adenosylcobinamide-phosphate synthase: RLEG3_22455.
5. Adenosyl cobinamide phosphate => Adenosine-GDP-cobinamide. Adenosyl cobinamide phosphate + GTP <=> Adenosine-GDP-cobinamide + Diphosphate (R05222, EC 2.7.7.62). Catalysed by adenosylcobinamide kinase / adenosylcobinamide-phosphate guanylyltransferase: RLEG3_22515.
6. New starting compound: Dimethylbenzimidazole => N1-(5-Phospho-alpha-D-ribosyl)-5,6-dimethylbenzimidazole. Nicotinate D-ribonucleotide + Dimethylbenzimidazole <=> Nicotinate + N1-(5-Phospho-alpha-D-ribosyl)-5,6-dimethylbenzimidazole + H+ (R04148, EC 2.4.2.21). Catalysed by nicotinate-nucleotide--dimethylbenzimidazole phosphoribosyltransferase: RLEG3_22215.
7. N1-(5-Phospho-alpha-D-ribosyl)-5,6-dimethylbenzimidazole => alpha-Ribazole. Reaction R04594. No gene is listed for this step.
8. Adenosine-GDP-cobinamide + alpha-Ribazole => Cobamide coenzyme. Cobamide coenzyme + GMP <=> Adenosine-GDP-cobinamide + alpha-Ribazole (R05223, EC 2.7.8.26). Catalysed by adenosylcobinamide-GDP ribazoletransferase: RLEG3_22220.

[Riboflavin biosynthesis, plants and bacteria, GTP => riboflavin/FMN/FAD (module M00125, partly present)]
1. GTP => 2,5-Diamino-6-(5-phospho-D-ribosylamino)pyrimidin-4(3H)-one. GTP + 4 H2O <=> Formate + 2,5-Diamino-6-(5-phospho-D-ribosylamino)pyrimidin-4(3H)-one + 2 Orthophosphate (R00425, EC 3.5.4.25). Catalysed by 3,4-dihydroxy 2-butanone 4-phosphate synthase / GTP cyclohydrolase II: RLEG3_13335.
2. 2,5-Diamino-6-(5-phospho-D-ribosylamino)pyrimidin-4(3H)-one => 5-Amino-6-(5'-phosphoribosylamino)uracil. 2,5-Diamino-6-(5-phospho-D-ribosylamino)pyrimidin-4(3H)-one + H2O <=> 5-Amino-6-(5'-phosphoribosylamino)uracil + Ammonia (R03459, EC 3.5.4.26). Catalysed by diaminohydroxyphosphoribosylaminopyrimidine deaminase / 5-amino-6-(5-phosphoribosylamino)uracil reductase: RLEG3_16725.
3. 5-Amino-6-(5'-phosphoribosylamino)uracil => 5-Amino-6-(5'-phospho-D-ribitylamino)uracil. 5-Amino-6-(5'-phospho-D-ribitylamino)uracil + NADP+ <=> 5-Amino-6-(5'-phosphoribosylamino)uracil + NADPH + H+ (R03458, EC 1.1.1.193). Catalysed by diaminohydroxyphosphoribosylaminopyrimidine deaminase / 5-amino-6-(5-phosphoribosylamino)uracil reductase: RLEG3_16725.
4. 5-Amino-6-(5'-phospho-D-ribitylamino)uracil => 5-Amino-6-(1-D-ribitylamino)uracil. Reaction R07280. No gene is listed for this step.
5. New starting compound: D-Ribulose 5-phosphate => L-3,4-Dihydroxybutan-2-one 4-phosphate. D-Ribulose 5-phosphate <=> L-3,4-Dihydroxybutan-2-one 4-phosphate + Formate (R07281, EC 4.1.99.12). Catalysed by 3,4-dihydroxy 2-butanone 4-phosphate synthase: RLEG3_21940; 3,4-dihydroxy 2-butanone 4-phosphate synthase / GTP cyclohydrolase II: RLEG3_13335.
6. 5-Amino-6-(1-D-ribitylamino)uracil + L-3,4-Dihydroxybutan-2-one 4-phosphate => 6,7-Dimethyl-8-(D-ribityl)lumazine. 5-Amino-6-(1-D-ribitylamino)uracil + L-3,4-Dihydroxybutan-2-one 4-phosphate <=> 6,7-Dimethyl-8-(D-ribityl)lumazine + 2 H2O + Orthophosphate (R04457, EC 2.5.1.78). Catalysed by 6,7-dimethyl-8-ribityllumazine synthase: RLEG3_16815, RLEG3_23980.
7. 6,7-Dimethyl-8-(D-ribityl)lumazine => Riboflavin. 2 6,7-Dimethyl-8-(D-ribityl)lumazine <=> Riboflavin + 5-Amino-6-(1-D-ribitylamino)uracil (R00066, EC 2.5.1.9). Catalysed by riboflavin synthase: RLEG3_16730.
8. Riboflavin => FMN. ATP + Riboflavin <=> ADP + FMN (R00549, EC 2.7.1.26). Catalysed by riboflavin kinase / FMN adenylyltransferase: RLEG3_12665.
9. FMN => FAD. ATP + FMN <=> Diphosphate + FAD (R00161, EC 2.7.7.2). Catalysed by riboflavin kinase / FMN adenylyltransferase: RLEG3_12665.
